Nicotinate and nicotinamide metabolism in Helicobacter pylori oki154
Subsystem of 1382923.3 (emmamglass/PATHGENN), a genome-scale metabolic model of Helicobacter pylori oki154. It holds 10 reactions and 11 genes.
The model file names no subsystems; reactions are grouped by the subsystem or pathway that their identifiers have in BiGG, VMH, KEGG or MetaCyc, so a group may be only a fragment of its pathway.
Gene identifiers with a prefix, such as hpye:HPOKI154_07735, appear to be sequence matches in KEGG and can belong to other species.

1. Rxnbwi-19.X, EC 2.7.1.23
   ATP + NAD <=> NADP + ADP + H+  (cytosol)
   Genes: hpye:HPOKI154_07735

2. Quinolinate Synthase, EC 2.5.1.72
   Glycerone-phosphate + Iminoaspartate => Quinolinate + 2 H2O + Phosphate + H+  (cytosol)
   Genes: hpye:HPOKI154_06860 or saga:M5M_19155

3. Atp:Nicotinamide-Nucleotide Adenylyltransferase, Nucleus, EC 2.7.7.1, 2.7.7.18
   Nicotinamide ribonucleotide + ATP <=> NAD + PPi  (cytosol)
   Genes: wsu:WS0670 or hpye:HPOKI154_06765

4. Nicotinamide-D-ribonucleotide amidohydrolase, EC 3.5.1.42
   H2O + Nicotinamide ribonucleotide <=> NH3 + Nicotinate ribonucleotide  (cytosol)
   Genes: hpv:HPV225_0979

5. Atp:Nicotinamide-Nucleotide Adenylyltransferase, Nucleus, EC 2.7.7.1, 2.7.7.18
   Nicotinate ribonucleotide + ATP => PPi + Deamido-NAD  (cytosol)
   Genes: wsu:WS0670 or hpye:HPOKI154_06765

6. Nad(+) Synthetase, EC 6.3.1.5, 6.3.5.1
   Deamido-NAD + ATP + NH3 => AMP + NAD + PPi + 2 H+  (cytosol)
   Genes: hpyl:HPOK310_0334

7. Nicotinate D-ribonucleotide phosphohydrolase, EC 3.1.3.5
   H2O + Nicotinate ribonucleotide => Phosphate + Nicotinate D-ribonucleoside  (cytosol)
   Genes: tnr:Thena_1171 or hpye:HPOKI154_04725

8. Nicotinate D-ribonucleoside:orthophosphate ribosyltransferase, EC 2.4.2.1
   Nicotinate D-ribonucleoside + Phosphate <=> Niacin + H+ + Ribose 1-phosphate  (cytosol)
   Genes: grl:LPB144_01320 or hpu:HPCU_05995

9. N-Ribosylnicotinamide:orthophosphate ribosyltransferase, EC 2.4.2.1
   N-Ribosylnicotinamide + Phosphate <=> Nicotinamide + H+ + Ribose 1-phosphate  (cytosol)
   Genes: grl:LPB144_01320 or hpu:HPCU_05995

10. Nicotinamide ribonucleotide phosphohydrolase, EC 3.1.3.5
   H2O + Nicotinamide ribonucleotide <=> Phosphate + N-Ribosylnicotinamide  (cytosol)
   Genes: tnr:Thena_1171 or hpye:HPOKI154_04725